NAD metabolism in an organism or community that the file does not name
Subsystem of Pseudomonas_E_iridis_S13_bc10_testmultiplegenomes (TheMEMOLab/SalmonMicrobialGenomeAtlas_SMGA), a genome-scale metabolic model of an organism or community that the file does not name. It holds 21 reactions and 22 genes.

1. L-aspartate oxidase, EC 1.4.3.16, 1.4.3.2
   L-aspartate + Water + O2 => Hydrogen peroxide + Ammonium + Oxaloacetate  (cytosol)
   Genes: Pseudomonas_E_iridis_S13_bc10__testmultiplegenomes.RAST.CDS.3096

2. L-aspartate oxidase, EC 1.5.99
   L-aspartate + Fumarate => proton + Iminoaspartate + Succinate  (cytosol)

3. quinolinate synthase, EC 2.5.1.72
   Dihydroxyacetone phosphate + Iminoaspartate => 2 Water + hydrogenphosphate + quinolinate(2-)  (cytosol)
   Genes: Pseudomonas_E_iridis_S13_bc10__testmultiplegenomes.RAST.CDS.90

4. Nicotinate-Nucleotide Diphosphorylase (Carboxylating), EC 2.4.2.19
   2 proton + 5-Phospho-alpha-D-ribose 1-diphosphate + quinolinate(2-) => Carbon dioxide + Nicotinate D-ribonucleotide + Diphosphate  (cytosol)
   Genes: Pseudomonas_E_iridis_S13_bc10__testmultiplegenomes.RAST.CDS.3670

5. Nicotinate-Nucleotide Adenylyltransferase, EC 2.7.7.1, 2.7.7.18
   ATP + proton + Nicotinate D-ribonucleotide => Deamino-NAD+ + Diphosphate  (cytosol)
   Genes: Pseudomonas_E_iridis_S13_bc10__testmultiplegenomes.RAST.CDS.5289

6. NAD synthase (nh3), EC 6.3.1.5, 6.3.5.1
   ATP + Deamino-NAD+ + Ammonium => AMP + proton + Nicotinamide adenine dinucleotide + Diphosphate  (cytosol)
   Genes: Pseudomonas_E_iridis_S13_bc10__testmultiplegenomes.RAST.CDS.3903

7. Nicotinate-nucleotide dimethylbenzimidazole phosphoribosyltransferase, EC 2.4.2.21
   5,6-Dimethylbenzimidazole + Nicotinate D-ribonucleotide => N1-(5-Phospho-alpha-D-ribosyl)-5,6-dimethylbenzimidazole + proton + Nicotinate  (cytosol)
   Genes: Pseudomonas_E_iridis_S13_bc10__testmultiplegenomes.RAST.CDS.2799 or Pseudomonas_E_iridis_S13_bc10__testmultiplegenomes.RAST.CDS.2800

8. nicotinic acid mononucleotide pyrophosphorylase, EC 6.3.4.21
   ATP + Water + Nicotinate + 5-Phospho-alpha-D-ribose 1-diphosphate => ADP + Nicotinate D-ribonucleotide + hydrogenphosphate + Diphosphate  (cytosol)
   Genes: Pseudomonas_E_iridis_S13_bc10__testmultiplegenomes.RAST.CDS.3902

9. Nicotinate D-Ribonucleotide Phosphohydrolase, EC 3.1.3.-, 3.1.3.5
   Water + Nicotinate D-ribonucleotide => Nicotinate D-ribonucleoside + hydrogenphosphate  (cytosol)
   Genes: Pseudomonas_E_iridis_S13_bc10__testmultiplegenomes.RAST.CDS.3306 or Pseudomonas_E_iridis_S13_bc10__testmultiplegenomes.RAST.CDS.483 or (Pseudomonas_E_iridis_S13_bc10__testmultiplegenomes.RAST.CDS.4780 or Pseudomonas_E_iridis_S13_bc10__testmultiplegenomes.RAST.CDS.3306)

10. Nicotinamide-D-Ribonucleotide Amidohydrolase
   Water + NMN <=> Ammonium + Nicotinate D-ribonucleotide  (cytosol)
   Genes: Pseudomonas_E_iridis_S13_bc10__testmultiplegenomes.RAST.CDS.3259

11. NAPRTase, EC 2.4.2.11
   proton + Nicotinate + 5-Phospho-alpha-D-ribose 1-diphosphate => Nicotinate D-ribonucleotide + Diphosphate  (cytosol)
   Genes: Pseudomonas_E_iridis_S13_bc10__testmultiplegenomes.RAST.CDS.3902

12. L-aspartate oxidase, EC 1.4.3.16
   L-aspartate + O2 => Hydrogen peroxide + proton + Iminoaspartate  (cytosol)
   Genes: Pseudomonas_E_iridis_S13_bc10__testmultiplegenomes.RAST.CDS.3096

13. NAD diphosphatase, EC 3.6.1.22, 3.6.1.9
   Water + Nicotinamide adenine dinucleotide => AMP + 2 proton + NMN  (cytosol)
   Genes: Pseudomonas_E_iridis_S13_bc10__testmultiplegenomes.RAST.CDS.1721

14. nicotinamide-nucleotide adenylyltransferase, EC 2.7.7.1, 2.7.7.18
   ATP + proton + NMN => Nicotinamide adenine dinucleotide + Diphosphate  (cytosol)
   Genes: Pseudomonas_E_iridis_S13_bc10__testmultiplegenomes.RAST.CDS.5289

15. NMN phosphatase
   ADP + proton + NMN => ATP + N-Ribosylnicotinamide  (cytosol)
   Genes: Pseudomonas_E_iridis_S13_bc10__testmultiplegenomes.RAST.CDS.1740

16. NAD Kinase, EC 2.7.1.23
   ATP + Nicotinamide adenine dinucleotide => ADP + proton + Nicotinamide adenine dinucleotide phosphate  (cytosol)
   Genes: Pseudomonas_E_iridis_S13_bc10__testmultiplegenomes.RAST.CDS.2017

17. NAD kinase (dTTP), EC 2.7.1.23
   dTTP + Nicotinamide adenine dinucleotide => dTDP + proton + Nicotinamide adenine dinucleotide phosphate  (cytosol)
   Genes: Pseudomonas_E_iridis_S13_bc10__testmultiplegenomes.RAST.CDS.2017

18. nicotinamidase, EC 3.5.1.19
   Water + Nicotinamide => Nicotinate + Ammonium  (cytosol)
   Genes: Pseudomonas_E_iridis_S13_bc10__testmultiplegenomes.RAST.CDS.1465

19. NADH peroxidase
   Hydrogen peroxide + proton + Nicotinamide adenine dinucleotide - reduced => 2 Water + Nicotinamide adenine dinucleotide  (cytosol)
   Genes: Pseudomonas_E_iridis_S13_bc10__testmultiplegenomes.RAST.CDS.1434 or Pseudomonas_E_iridis_S13_bc10__testmultiplegenomes.RAST.CDS.1435

20. NAD(P) transhydrogenase (B-specific)
   Nicotinamide adenine dinucleotide + Nicotinamide adenine dinucleotide phosphate - reduced <=> Nicotinamide adenine dinucleotide - reduced + Nicotinamide adenine dinucleotide phosphate  (cytosol)
   Genes: Pseudomonas_E_iridis_S13_bc10__testmultiplegenomes.RAST.CDS.4327 or Pseudomonas_E_iridis_S13_bc10__testmultiplegenomes.RAST.CDS.635 or Pseudomonas_E_iridis_S13_bc10__testmultiplegenomes.RAST.CDS.4326 or Pseudomonas_E_iridis_S13_bc10__testmultiplegenomes.RAST.CDS.4328

21. NAD(P) transhydrogenase, EC 1.6.1.1
   2 proton [extracellular space] + Nicotinamide adenine dinucleotide - reduced [cytosol] + Nicotinamide adenine dinucleotide phosphate [cytosol] => 2 proton [cytosol] + Nicotinamide adenine dinucleotide [cytosol] + Nicotinamide adenine dinucleotide phosphate - reduced [cytosol]
   Genes: Pseudomonas_E_iridis_S13_bc10__testmultiplegenomes.RAST.CDS.4327 or Pseudomonas_E_iridis_S13_bc10__testmultiplegenomes.RAST.CDS.4328 or Pseudomonas_E_iridis_S13_bc10__testmultiplegenomes.RAST.CDS.4326 or Pseudomonas_E_iridis_S13_bc10__testmultiplegenomes.RAST.CDS.635

Genes: Pseudomonas_E_iridis_S13_bc10__testmultiplegenomes.RAST.CDS.3096, Pseudomonas_E_iridis_S13_bc10__testmultiplegenomes.RAST.CDS.1721, Pseudomonas_E_iridis_S13_bc10__testmultiplegenomes.RAST.CDS.2017, Pseudomonas_E_iridis_S13_bc10__testmultiplegenomes.RAST.CDS.3903, Pseudomonas_E_iridis_S13_bc10__testmultiplegenomes.RAST.CDS.3902, Pseudomonas_E_iridis_S13_bc10__testmultiplegenomes.RAST.CDS.5289, Pseudomonas_E_iridis_S13_bc10__testmultiplegenomes.RAST.CDS.1740, Pseudomonas_E_iridis_S13_bc10__testmultiplegenomes.RAST.CDS.1465, Pseudomonas_E_iridis_S13_bc10__testmultiplegenomes.RAST.CDS.2799, Pseudomonas_E_iridis_S13_bc10__testmultiplegenomes.RAST.CDS.2800, Pseudomonas_E_iridis_S13_bc10__testmultiplegenomes.RAST.CDS.3670, Pseudomonas_E_iridis_S13_bc10__testmultiplegenomes.RAST.CDS.1434, Pseudomonas_E_iridis_S13_bc10__testmultiplegenomes.RAST.CDS.1435, Pseudomonas_E_iridis_S13_bc10__testmultiplegenomes.RAST.CDS.3306, Pseudomonas_E_iridis_S13_bc10__testmultiplegenomes.RAST.CDS.483, Pseudomonas_E_iridis_S13_bc10__testmultiplegenomes.RAST.CDS.4780, Pseudomonas_E_iridis_S13_bc10__testmultiplegenomes.RAST.CDS.90, Pseudomonas_E_iridis_S13_bc10__testmultiplegenomes.RAST.CDS.4327, Pseudomonas_E_iridis_S13_bc10__testmultiplegenomes.RAST.CDS.635, Pseudomonas_E_iridis_S13_bc10__testmultiplegenomes.RAST.CDS.4326, Pseudomonas_E_iridis_S13_bc10__testmultiplegenomes.RAST.CDS.4328, Pseudomonas_E_iridis_S13_bc10__testmultiplegenomes.RAST.CDS.3259